One subsystem of myb71 (jotech/gapseq), a genome-scale metabolic model of an organism or community that the file does not name: 4 reactions and 10 genes.

reaction | equation | compartment | EC | gene rule | PMID
L-arogenate:NAD+ oxidoreductase | NAD + Pretyrosine => CO2 + NADH + L-Tyrosine | cytosol | 1.3.1.43 | MYb71_1_2437 | -
Chorismate pyruvatemutase | Chorismate => Prephenate | cytosol | 5.4.99.5 | MYb71_1_1309 or MYb71_1_1423 | -
L-arogenate:2-oxoglutarate aminotransferase | Oxaloacetate + Pretyrosine <=> L-Aspartate + Prephenate | cytosol | 2.6.1.1, 2.6.1.57, 2.6.1.27 | MYb71_1_1817 or MYb71_1_2436 or MYb71_2_1224 or MYb71_2_1397 or MYb71_2_759 or MYb71_3_143 or MYb71_3_69 | -
L-arogenate:2-oxoglutarate aminotransferase | 2-Oxoglutarate + Pretyrosine <=> L-Glutamate + Prephenate | cytosol | 2.6.1.79 | MYb71_1_1817 or MYb71_2_1224 or MYb71_2_759 | -

Genes: MYb71_1_2437, MYb71_1_1309, MYb71_1_1423, MYb71_1_1817, MYb71_1_2436, MYb71_2_1224, MYb71_2_1397, MYb71_2_759, MYb71_3_143, MYb71_3_69

Subsystem: L-tyrosine biosynthesis III